One subsystem of 1262897.0 (lanl/friendlyNets), a genome-scale metabolic model of Faecalibacterium sp. CAG:74: 12 reactions and 10 genes.
The model file names no subsystems; reactions are grouped by the subsystem or pathway that their identifiers have in BiGG, VMH, KEGG or MetaCyc, so a group may be only a fragment of its pathway.

1. L-arogenate:NADP+ oxidoreductase, EC 1.3.1.78, 1.3.1.79
   Pretyrosine + NADP → L-Tyrosine + NADPH + CO2  (cytosol)
   Genes: CDE48604.1

2. ATP:shikimate 3-phosphotransferase, EC 2.7.1.71
   Shikimate + ATP → 3-phosphoshikimate + ADP + H+  (cytosol)
   Genes: CDE51101.1

3. Phosphoenolpyruvate:3-phosphoshikimate 5-O-(1-carboxyvinyl)-transferase, EC 2.5.1.19
   Phosphoenolpyruvate + 3-phosphoshikimate ⇌ Phosphate + 5-O--1-Carboxyvinyl-3-phosphoshikimate  (cytosol)
   Genes: CDE46257.1

4. 5-O-(1-Carboxyvinyl)-3-phosphoshikimate phosphate-lyase (chorismate-forming), EC 4.2.3.5
   5-O--1-Carboxyvinyl-3-phosphoshikimate → Phosphate + Chorismate  (cytosol)
   Genes: CDE46255.1

5. Chorismate pyruvatemutase, EC 5.4.99.5
   Chorismate → Prephenate  (cytosol)
   Genes: CDE46254.1 or CDE46254.1

6. Prephenate:NAD+ oxidoreductase(decarboxylating), EC 1.3.1.12
   Prephenate + NAD → p-hydroxyphenylpyruvate + NADH + CO2  (cytosol)
   Genes: CDE46257.1

7. prephenate hydro-lyase (decarboxylating; phenylpyruvate-forming), EC 4.2.1.51, 4.2.1.91
   H+ + Prephenate → Phenylpyruvate + H2O + CO2  (cytosol)
   Genes: CDE46254.1 or CDE46254.1

8. Shikimate:NADP+ 3-oxidoreductase, EC 1.1.1.25, 1.1.1.282
   NADP + Shikimate ⇌ 3-Dehydroshikimate + NADPH + H+  (cytosol)
   Genes: CDE46455.1

9. Phosphoenolpyruvate:D-erythrose-4-phosphate C-(1-carboxyvinyl)transferase (phosphate hydrolysing, 2-carboxy-2-oxoethyl-forming), EC 2.5.1.54, 4.1.2.15
   H2O + Phosphoenolpyruvate + D-Erythrose4-phosphate → Phosphate + DAHP  (cytosol)
   Genes: CDE51157.1 or CDE46187.1

10. 2-Dehydro-3-deoxy-D-arabino-heptonate 7-phosphate phosphate-lyase (cyclyzing), EC 4.2.3.4
   DAHP → 5-Dehydroquinate + Phosphate  (cytosol)
   Genes: CDE48002.1

11. 3-Dehydroquinate hydro-lyase, EC 4.2.1.10
   5-Dehydroquinate → H2O + 3-Dehydroshikimate  (cytosol)
   Genes: CDE46453.1

12. L-arogenate:NAD+ oxidoreductase, EC 1.3.1.43, 1.3.1.79
   NAD + Pretyrosine → NADH + CO2 + L-Tyrosine  (cytosol)
   Genes: CDE48604.1

Subsystem: Phenylalanine, tyrosine and tryptophan biosynthesis